One subsystem of Quek2008 - Genome-scale metabolic network of Mus musculus (ankueken/network_reduction_by_balanced_complexes), a genome-scale metabolic model of an organism or community that the file does not name: 4 reactions.
The model file names no subsystems; reactions are grouped by the subsystem or pathway that their identifiers have in BiGG, VMH, KEGG or MetaCyc, so a group may be only a fragment of its pathway.

- ATP + Pantetheine 4'-phosphate → Pyrophosphate + Dephospho-CoA in the cytosol. ATP:pantetheine-4'-phosphate adenylyltransferase, no gene assigned.
- H2O + Dephospho-CoA → AMP + Pantetheine 4'-phosphate in the cytosol. Dephospho-CoA nucleotidohydrolase, no gene assigned.
- AMP + Pantetheine 4'-phosphate → H2O + Dephospho-CoA in the cytosol. Dephospho-CoA nucleotidohydrolase, no gene assigned.
- Pyrophosphate + Dephospho-CoA → ATP + Pantetheine 4'-phosphate in the cytosol. ATP:pantetheine-4'-phosphate adenylyltransferase, no gene assigned.

Subsystem: Pantothenate and CoA biosynthesis